iJO1366 (zakandrewking/escher): Exchange/demand reaction
Organism: an organism or community that the file does not name
2 reactions.
The model file names no subsystems; reactions are grouped by the subsystem or pathway that their identifiers have in BiGG, VMH, KEGG or MetaCyc, so a group may be only a fragment of its pathway.

Boundary reactions, cytosol, leaves the system: 5'-deoxyribose; S-Adenosyl-4-methylthio-2-oxobutanoate.